Exchange and demand reactions in Escherichia coli str. K-12 substr. MG1655
Subsystem of fumarateaerobicNH4 (SBRG/MetPath), a genome-scale metabolic model of Escherichia coli str. K-12 substr. MG1655. It holds 323 reactions.

Boundary reactions, extracellular space, leaves the system: (R)-Propane-1,2-diol; (S)-Propane-1,2-diol; 1,4-alpha-D-glucan; 1,5-Diaminopentane; 2',3'-Cyclic AMP; 2',3'-Cyclic CMP; 2',3'-Cyclic GMP; 2',3'-Cyclic UMP; 2,3-diaminopropionate; Meso-2,6-Diaminoheptanedioate; 2-Dehydro-3-deoxy-D-gluconate; 3,4-Dihydroxyphenylacetaldehyde; 3'-AMP; 3'-cmp; 3'-GMP; 3-hydroxycinnamic acid; 3-Hydroxypropanoate; 3-(3-hydroxy-phenyl)propionate; 3'-UMP; 4-Aminobutanoate; 4-Hydroxyphenylacetaldehyde; 5-Dehydro-D-gluconate; 5-Methylthio-D-ribose; L-alanine-D-glutamate; L-alanine-D-glutamate-meso-2,6-diaminoheptanedioate; L-alanine-D-glutamate-meso-2,6-diaminoheptanedioate-D-alanine; L-alanine-L-glutamate; Acetate; Acetoacetate; Acetaldehyde; N-Acetyl-D-galactosamine; N-Acetyl-D-galactosamine 1-phosphate; N-Acetyl-D-glucosamine; N-Acetyl-D-glucosamine 1-phosphate; N-Acetyl-D-mannosamine; N-Acetylmuramate; N-Acetylneuraminate; 4-Amino-4-deoxy-L-arabinose modified core oligosaccharide lipid A; O-Acetyl-L-serine; Adenine; Adenosine; Adenosylcobalamin; Silver; Agmatine; 2-Oxoglutarate; Beta-Alanine; D-Alanine; L-Alanine; D-Alanyl-D-alanine; D-Allose; Allantoin; AMP; N-Acetyl-D-glucosamine(anhydrous)N-Acetylmuramic acid; L-Arabinose; Arbutin; Aerobactin minus Fe3; Aerobactin; L-Arginine; L-Ascorbate; L-Asparagine; Arsenite; L-Aspartate; Biotin; Butyrate (n-C4:0); Butanesulfonate; Cobinamide; Cadmium; Cys-Gly; Choline; N,N'-diacetylchitobiose; Citrate; Chloramphenicol; CMP; Core oligosaccharide lipid A; Core oligosaccharide lipid A diphosphate; Coprogen; Coprogen unloaded (no Fe(III)); L-Carnitine; D-Carnitine; Cytosine; Cu+; Hydrogen cyanide; Cyanate; D-Cysteine; L-Cysteine; Cytidine; Deoxyadenosine; DAMP; Decanoate (n-C10:0); DCMP; Deoxycytidine; Dodecanoate (n-C12:0); DGMP; Deoxyguanosine; Dihydroxyacetone; DIMP; Deoxyinosine; Dimethyl sulfide; Dimethyl sulfoxide; Dopamine; Doxorubicin; DTMP; DUMP; Deoxyuridine; (enterobacterial common antigen)x4 core oligosaccharide lipid A; Phosphoethanolamine KDO(2)-lipid (A); Enterochelin; Ethanolamine; Ethanesulfonate; Ethanol; D-Fructose 6-phosphate; Formaldehyde; Fe(III)dicitrate; Ferric 2,3-dihydroxybenzoylserine; Fe(III)hydroxamate; Fe(III)hydoxamate, unloaded; Ferrichrome; Ferrichrome minus Fe(III); Fe-enterobactin; Ferroxamine; Ferroxamine minus Fe(3); Formate; D-Fructose; Fructoselysine; D-Fructuronate; L-Fucose; Fusidic acid; D-Glucose 1-phosphate; Sn-Glycero-3-phosphocholine; Sn-Glycero-3-phosphoethanolamine; Glycerophosphoglycerol; Sn-Glycero-3-phospho-1-inositol; Glycerophosphoserine; D-Glucose 6-phosphate; D-Galactose; Beta D-Galactose; Alpha-D-Galactose 1-phosphate; D-Galactarate; D-Galactonate; L-Galactonate; Galactitol; D-Galacturonate; D-Glucosamine; D-Glucosamine 6-phosphate; Gamma-butyrobetaine; GDP; D-Gluconate; D-Glucarate; D-Glucuronate; D-Glucuronate 1-phosphate.

Boundary reactions, extracellular space, leaves the system: L-Glutamine; L-Glutamate; Glycine; D-Glyceraldehyde; Glycine betaine; Glycerol; (R)-Glycerate; Glycerol 2-phosphate; Glycerol 3-phosphate; Glycolate; GMP; Guanosine; Oxidized glutathione; Reduced glutathione; GTP; Guanine; H2; Hydrogen peroxide; Hydrogen sulfide; Hepta-acylated core oligosaccharide lipid A (E. coli); Hepta-acylated KDO(2)-lipid (A); Hexadecanoate (n-C16:0); Hexadecenoate (n-C16:1); Hg2+; L-Histidine; L-Homoserine; Hexanoate (n-C6:0); Hypoxanthine; L-Idonate; L-Isoleucine; IMP; Indole; Myo-Inositol; Inosine; Isethionic acid; KDO(2)-lipid IV(A); D-Lactate; L-Lactate; Lactose; L-Leucine; KDO(2)-lipid (A); Cold adapted KDO(2)-lipid (A); Lipoate; L-Lysine; L-Lyxose; D-Malate; L-Malate; Maltose; Maltohexaose; Maltopentaose; Maltotriose; Maltotetraose; D-Mannose; D-Mannose 6-phosphate; 2(alpha-D-Mannosyl)-D-glycerate; Melibiose; Methanol; D-Methionine; L-Methionine; L-methionine-R-sulfoxide; L-Methionine Sulfoxide; Minocycline; Myo-Inositol hexakisphosphate; S-Methyl-L-methionine; D-Mannitol; Methanesulfonate; Nitrous oxide; Nicotinate; NMN; Nitric oxide; Nitrite; Nitrate; Novobiocin; (O16 antigen)x4 core oligosaccharide lipid A; Superoxide anion; Octadecanoate (n-C18:0); Octadecenoate (n-C18:1); Octanoate (n-C8:0); Ornithine; Orotate; Phenylacetaldehyde; Phenethylamine; L-Phenylalanine; Protoheme; (R)-Pantothenate; Propionate (n-C3:0); Propanal; Phenylpropanoate; Phosphonate; L-Proline; L-Prolinylglycine; Psicoselysine; O-Phospho-L-serine; Putrescine; Pyridoxamine; Pyridoxal; Pyridoxine; Pyruvate; Quinate; Alpha-D-Ribose 5-phosphate; Rifampin; D-Ribose; L-Rhamnose; D-Sorbitol; D-Serine; L-Serine; Shikimate; Sulfur dioxide; Sulfite; Spermidine; Succinate; Sucrose; Sulfoacetate; D-tartrate; L-tartrate; Taurine; Thiocyanate; Thiamin; L-Threonine; L-Threonine O-3-phosphate; Thymine; Thymidine; Trimethylamine; Trimethylamine N-oxide; Trehalose; L-Tryptophan; Thiosulfate; Tetradecanoate (n-C14:0); Tetradecenoate (n-C14:1); Tetracycline; Tyramine; L-Tyrosine; Phosphotyrosine; UDP-N-acetyl-D-glucosamine; UDP-N-acetyl-D-galactosamine; UDPglucose; UDPgalactose; UDP-D-glucuronate; UMP; Uracil; Urea; Uridine; L-Valine; Xanthine; Xanthosine 5'-phosphate; Xanthosine; D-Xylose; L-Xylulose.

Boundary reactions, extracellular space, both ways: Calcium; Cob(I)alamin; Chloride; CO2; Co2+; Cu2+; Fe2+; Fe3+; Fumarate; H+; H2O; Potassium; Magnesium; Mn2+; Molybdate; Sodium; Ammonium; Nickel; O2; Phosphate; Selenate; Selenite; Sulfate; Tungstate; Zinc.